AGORA2 Escherichia coli TW06591: Methionine and cysteine metabolism
Organism: Escherichia coli TW06591
20 reactions and 23 genes.

1. Methyltransferase (5MTHCYST), EC 2.1.1.-
   5 Methyltetrahydropteroyltri L glutamate + S-Adenosyl-L-homocysteine + H+ <=> S-Adenosyl-L-methionine + Tetrahydropteroyltri L glutamate  (cytosol)
   Genes: ECTW06591_RS03895

2. S-adenosylhomocysteine nucleosidase reversible (AHCYSNS_r), EC 3.2.2.9
   S-Adenosyl-L-homocysteine + H2O <=> Adenine + S-Ribosyl-L-homocysteine  (cytosol)
   Genes: ECTW06591_RS00575 and ECTW06591_RS00575

3. S-ribosylhomocysteine cleavage enzyme (RHCCE), EC 4.4.1.21
   S-Ribosyl-L-homocysteine => 4,5-dihydroxy-2,3-pentanedione + L-homocysteine  (cytosol)
   Genes: ECTW06591_RS10010

4. Cystathionine Beta-Synthase (CYSTS), EC 4.2.1.22
   L-homocysteine + L-serine => L-cystathionine + H2O  (cytosol)
   Genes: 1005515.3.3047_5.peg or 1005515.3.3054_7.peg

5. cystathionine b-lyase (CYSTL), EC 4.4.1.8
   L-cystathionine + H2O => L-homocysteine + Ammonium + Pyruvate  (cytosol)
   Genes: 1005515.3.3696_18.peg

6. Methionine Synthase (METS), EC 2.1.1.13
   5-Methyltetrahydrofolate + L-homocysteine => H+ + L-methionine + 5,6,7,8-Tetrahydrofolate  (cytosol)
   Genes: 1005515.3.4747.peg

7. Methionine Adenosyltransferase (METAT), EC 2.5.1.6
   ATP + H2O + L-methionine => S-Adenosyl-L-methionine + phosphate + Diphosphate  (cytosol)
   Genes: ECTW06591_RS08670

8. L-methionine-S-oxide reductase, reversible (METSOXR1r), EC 1.8.4.13, 1.8.4.14
   L-Methionine Sulfoxide + Reduced thioredoxin <=> H2O + L-methionine + Oxidized thioredoxin  (cytosol)
   Genes: ECTW06591_RS02105

9. cysteine synthase (Thiosulfate) (CYSS3r), EC 2.5.1.47
   O-Acetyl-L-serine + Reduced thioredoxin + thiosulfate(2-) <=> Acetate + L-cysteine + H+ + Sulfite + Oxidized thioredoxin  (cytosol)
   Genes: ECTW06591_RS11330

10. Cysteine Desulfhydrase (CYSDS), EC 4.4.1.1
   L-cysteine + H2O => Hydrogen sulfide + Ammonium + Pyruvate  (cytosol)
   Genes: ECTW06591_RS08335

11. cysteine synthase (CYSS), EC 2.5.1.47
   O-Acetyl-L-serine + Hydrogen sulfide => Acetate + L-cysteine + H+  (cytosol)
   Genes: 1005515.3.3047_5.peg or 1005515.3.3054_7.peg

12. O-Acetyl-L-homoserine succinate-lyase (adding cysteine) (METB1), EC 2.5.1.48
   O-Acetyl-L-homoserine + L-cysteine => Acetate + L-cystathionine + H+  (cytosol)
   Genes: 1005515.3.4676.peg

13. O-succinylhomoserine lyase reversible (SHSL1r), EC 4.2.99.9
   L-cysteine + O-Succinyl-L-homoserine <=> L-cystathionine + H+ + Succinate  (cytosol)
   Genes: ECTW06591_RS03765

14. O-succinylhomoserine lyase (elimination), reversible (SHSL4r), EC 4.2.99.9
   H2O + O-Succinyl-L-homoserine <=> 2-Oxobutanoate + H+ + Ammonium + Succinate  (cytosol)
   Genes: ECTW06591_RS03765

15. 5 methyltetrahydropteroyltriglutamate homocysteine S methyltransferase (MTHPTGHM), EC 2.1.1.14
   5 Methyltetrahydropteroyltri L glutamate + L-homocysteine => L-methionine + Tetrahydropteroyltri L glutamate  (cytosol)
   Genes: 1005515.3.4650_18.peg

16. homoserine O-succinyltransferase (HSST), EC 2.3.1.46
   L-homoserine + Succinyl-CoA => CoA + O-Succinyl-L-homoserine  (cytosol)
   Genes: 1005515.3.4741.peg

17. RE3009C
   Phosphoadenosine phosphosulfate + Reduced thioredoxin => 2 H+ + adenosine 3,5-bismonophosphate(4-) + Sulfite + Oxidized thioredoxin  (cytosol)
   Genes: unknown gene and ECTW06591_RS09645

18. Serine acetyltransferase (EC 2.3.1.30) (SERATi)
   Acetyl-CoA + L-serine => O-Acetyl-L-serine + CoA  (cytosol)
   Genes: 1005515.3.151_4.peg or 1005515.3.2350_1.peg or 1005515.3.4327_1.peg

19. 2-keto-4-methylthiobutyrate transamination (UNK3), EC 2.6.1.5, 2.6.1.57
   2-keto-4-methylthiobutyrate + L-glutamate => 2-Oxoglutarate + L-methionine  (cytosol)
   Genes: ECTW06591_RS23255

20. L-Serine Ammonia-Lyase Ec:4.3.1.17 (r0060)
   L-serine => Ammonium + Pyruvate  (cytosol)
   Genes: (ECTW06591_RS15070 or ECTW06591_RS09455 or ECTW06591_RS07840) and (ECTW06591_RS15070 or ECTW06591_RS09455 or ECTW06591_RS07840)

Genes: ECTW06591_RS03895, ECTW06591_RS00575, ECTW06591_RS08335, 1005515.3.3047_5.peg, 1005515.3.3054_7.peg, ECTW06591_RS11330, 1005515.3.3696_18.peg, 1005515.3.4741.peg, ECTW06591_RS08670, 1005515.3.4676.peg, 1005515.3.4747.peg, ECTW06591_RS02105, 1005515.3.4650_18.peg, ECTW06591_RS09645, ECTW06591_RS10010, 1005515.3.151_4.peg, 1005515.3.2350_1.peg, 1005515.3.4327_1.peg, ECTW06591_RS03765, ECTW06591_RS23255, ECTW06591_RS15070, ECTW06591_RS09455, ECTW06591_RS07840